Path2Models BMID000000142617: Tetracycline biosynthesis
Organism: Roseburia intestinalis M50/1
1 reaction and 1 gene.
The model assigns no subsystems; reactions are grouped by the KEGG pathway of their KEGG reaction, so a group may be only a fragment of its pathway. Arrows are two-way because the pipeline did not curate directions.

- H(+) + malonyl-CoA(5-) + ADP + phosphate <=> acetyl-CoA(4-) + ATP + bicarbonate in the intracellular. Acetyl-CoA:carbon-dioxide ligase (ADP-forming) (EC 6.4.1.2), encoded by ROI_01750.